Oxidative phosphorylation - Chryseobacterium sp. 3008163
KEGG pathway chrs00190
Organism: Chryseobacterium sp. 3008163 (Prokaryotes > Bacteria > Bacteroidota > Chryseobacterium)
Derived from the reference map by orthology, which does not show that the pathway is active here.
Only part of this genome's gene assignments is listed here.
Class: Metabolism > Energy metabolism

Reactions:
* Ubiquinone + NADH + H+ => Ubiquinol + NAD+. Ubiquinone + NADH + H+ + 4 H+ <=> Ubiquinol + NAD+ + 4 H+ (R11945, EC 7.1.1.2). Catalysed by NADH-quinone oxidoreductase subunit A: EAG08_07075; NADH-quinone oxidoreductase subunit B: EAG08_07080; NADH-quinone oxidoreductase subunit C: EAG08_07085; NADH-quinone oxidoreductase subunit D: nuoD (EAG08_07090); NADH-quinone oxidoreductase subunit E: EAG08_07095; NADH-quinone oxidoreductase subunit F: nuoF (EAG08_07100); NADH-quinone oxidoreductase subunit G: EAG08_07110; NADH-quinone oxidoreductase subunit H: nuoH (EAG08_07115); NADH-quinone oxidoreductase subunit I: EAG08_07120; NADH-quinone oxidoreductase subunit J: EAG08_07125; NADH-quinone oxidoreductase subunit K: nuoK (EAG08_07130); NADH-quinone oxidoreductase subunit L: EAG08_07135; NADH-quinone oxidoreductase subunit M: EAG08_07140.

Other genes on the map:
* EAG08_02910: cytochrome ubiquinol oxidase subunit I [K00425; EC 7.1.1.7]
* EAG08_02915: cytochrome d ubiquinol oxidase subunit II [K00426; EC 7.1.1.7]
* ppk1 (EAG08_05750): polyphosphate kinase 1 [K00937; EC 2.7.4.1]
* EAG08_00115: inorganic pyrophosphatase [K01507; EC 3.6.1.1]
* atpB (EAG08_19640): F-type H+-transporting ATPase subunit a [K02108]
* EAG08_19650: F0F1 ATP synthase subunit B [K02109]
* EAG08_19645: hypothetical protein [K02110]
* EAG08_19660: F0F1 ATP synthase subunit alpha [K02111; EC 7.1.2.2, 7.2.2.1]
* EAG08_20020: F0F1 ATP synthase subunit beta [K02112; EC 7.1.2.2, 7.2.2.1]
* atpH (EAG08_19655): F-type H+-transporting ATPase subunit delta [K02113]
* atpG (EAG08_19665): F-type H+-transporting ATPase subunit gamma [K02115]
* ccoN (EAG08_12705): cytochrome-c oxidase, cbb3-type subunit I [K15862; EC 7.1.1.9]

Modules complete in this genome:
* Cytochrome c oxidase, cbb3-type (M00156)
* F-type ATPase, prokaryotes and chloroplasts (M00157)
